One subsystem of AGORA 1.03 Anaerofustis stercorihominis DSM 17244, a genome-scale metabolic model of Anaerofustis stercorihominis DSM 17244: 9 reactions and 14 genes.

- 5-amino-1-(5-phospho-D-ribosyl)imidazole + H2O → 4-Amino-5-hydroxymethyl-2-methylpyrimidine + glycolaldehyde + 0.5 O2 + phosphate in the cytosol. 4-amino-5-hydroxymethyl-2-methylpyrimidine synthetase, encoded by 6666666.58838.peg.1268.
- 4-Amino-5-hydroxymethyl-2-methylpyrimidine + ATP → 4-Amino-2-methyl-5-phosphomethylpyrimidine + ADP + H+ in the cytosol. hydroxymethylpyrimidine kinase (ATP) (EC 2.7.1.49), encoded by 6666666.58838.peg.615.
- 4-Amino-2-methyl-5-phosphomethylpyrimidine + ATP → 2-Methyl-4-amino-5-hydroxymethylpyrimidine diphosphate + ADP in the cytosol. phosphomethylpyrimidine kinase (EC 2.7.4.7), encoded by 6666666.58838.peg.615.
- 2-Methyl-4-amino-5-hydroxymethylpyrimidine diphosphate + 4-Methyl-5-(2-phosphoethyl)-thiazole + H+ → Diphosphate + Thiamin monophosphate in the cytosol. thiamine-phosphate diphosphorylase (EC 2.5.1.3), encoded by 6666666.58838.peg.614 or 6666666.58838.peg.1278.
- ATP + Thiamin monophosphate → ADP + Thiamine diphosphate in the cytosol. thiamine-phosphate kinase (EC 2.7.4.16), encoded by 6666666.58838.peg.1474.
- 5-amino-1-(5-phospho-D-ribosyl)imidazole + H2O + NAD+ → 4-Amino-2-methyl-5-phosphomethylpyrimidine + 2 Formate + 3 H+ + NADH in the cytosol. 4-amino-2-methyl-5-phosphomethylpyrimidine synthetase, encoded by 6666666.58838.peg.1255.
- 4-Methyl-5-(2-hydroxyethyl)-thiazole + ATP → 4-Methyl-5-(2-phosphoethyl)-thiazole + ADP + H+ in the cytosol. hydroxyethylthiazole kinase (EC 2.7.1.50), encoded by 6666666.58838.peg.613.
- ATP + L-cysteine + 1-deoxy-D-xylulose 5-phosphate + L-tyrosine → 4-Hydroxy-benzyl alcohol + 4-Methyl-5-(2-phosphoethyl)-thiazole + L-alanine + AMP + CO2 + H2O + H+ + Diphosphate in the cytosol. thiazole phosphate synthesis, encoded by 6666666.58838.peg.1281 and 6666666.58838.peg.1280 and (6666666.58838.peg.773 or 6666666.58838.peg.1984) and 6666666.58838.peg.1279 and 6666666.58838.peg.1282.
- ATP + Thiamin → AMP + H+ + Thiamine diphosphate in the cytosol. Thiamin Pyrophosphokinase (Ec 2.7.6.2), encoded by 6666666.58838.peg.68.

Genes: 6666666.58838.peg.1268, 6666666.58838.peg.1255, 6666666.58838.peg.613, 6666666.58838.peg.615, 6666666.58838.peg.1281, 6666666.58838.peg.1280, 6666666.58838.peg.773, 6666666.58838.peg.1984, 6666666.58838.peg.1279, 6666666.58838.peg.1282, 6666666.58838.peg.68, 6666666.58838.peg.1474, 6666666.58838.peg.614, 6666666.58838.peg.1278

Subsystem: Thiamine metabolism